4 hydroxyphenylacetate catabolism in an organism or community that the file does not name
Subsystem of SRR9205683.asm1 (Gibbons-Lab/2021_microbiome_course_data), a genome-scale metabolic model of an organism or community that the file does not name. It holds 5 reactions and 1 gene.
The model file names no subsystems; reactions are grouped by the subsystem or pathway that their identifiers have in BiGG, VMH, KEGG or MetaCyc, so a group may be only a fragment of its pathway.

1. 4 hydroxyphenylacetate 3 monooxygenase FADH2 (4HOXPACMOF), EC 1.14.14.9
   4-Hydroxyphenylacetate + Flavin adenine dinucleotide reduced + O2 → 3-4-Dihydroxyphenylacetate + Flavin adenine dinucleotide oxidized + H2O  (cytosol)

2. 3 4 dihydroxyphenylacetate 2 3 dioxygenase (DHPDO), EC 1.13.11.15
   3-4-Dihydroxyphenylacetate + O2 → 2-Hydroxy-5-carboxymethylmuconate-Semialdehyde + H+  (cytosol)

3. 4 carboxy 2 hydroxymuconate 6 semialdehyde dehydrogenase (CMCMSAD), EC 1.1.1.312, 1.2.1.60
   2-Hydroxy-5-carboxymethylmuconate-Semialdehyde + H2O + Nicotinamide adenine dinucleotide → 5-Carboxymethyl-2-hydroxymuconate + 2 H+ + Nicotinamide adenine dinucleotide - reduced  (cytosol)

4. 5 carboxymethyl 2 hydroxymuconate delta isomerase (CMHMI), EC 5.3.3.10
   5-Carboxymethyl-2-hydroxymuconate → 5-Carboxy-2-oxohept-3-enedioate  (cytosol)

5. 5 carboxy 2 oxohept 3 enedioate decarboxylation (OPTCCL)
   5-Carboxy-2-oxohept-3-enedioate + H+ → 2-Hydroxyhepta-2-4-dienedioate + CO2  (cytosol)
   Genes: k141_77_59